Path2Models BMID000000141524: Glucosinolate biosynthesis
Organism: Thiomonas intermedia (strain K12)
3 reactions and 3 genes.
The model assigns no subsystems; reactions are grouped by the KEGG pathway of their KEGG reaction, so a group may be only a fragment of its pathway. Arrows are two-way because the pipeline did not curate directions.

1. L-Valine:2-oxoglutarate aminotransferase, EC 2.6.1.42, 2.6.1.6
   3-methyl-2-oxobutanoate + L-glutamate <-> L-valine zwitterion + 2-oxoglutarate  (intracellular)
   Genes: Tint_2765 or Tint_2113 or MetaCyc_GH6C_2806_MONOMER

2. L-Isoleucine:2-oxoglutarate aminotransferase, EC 2.6.1.42, 2.6.1.67
   2-oxoglutarate + L-isoleucine zwitterion <-> (S)-3-methyl-2-oxovalerate + L-glutamate  (intracellular)
   Genes: Tint_2765 or MetaCyc_GH6C_2806_MONOMER

3. L-Leucine:2-oxoglutarate aminotransferase, EC 2.6.1.42, 2.6.1.6, 2.6.1.67
   4-methyl-2-oxopentanoate + L-glutamate <-> L-leucine zwitterion + 2-oxoglutarate  (intracellular)
   Genes: Tint_2765 or MetaCyc_GH6C_2806_MONOMER